Cardiolipin Biosynthesis CL(20:1(11Z)/20:4(5Z,8Z,11Z,14Z)/20:4(5Z,8Z,11Z,14Z)/20:4(5Z,8Z,11Z,14Z)) (SMP0099991, PW101014)

Organism: Drosophila melanogaster
Category: Metabolite Pathway / Metabolic

Reactions:
1. NADH + Dihydroxyacetone phosphate + Hydrogen Ion => NAD + Glycerol 3-phosphate; enzyme: Glycerol-3-phosphate dehydrogenase [NAD(+)], cytoplasmic (Gpdh)
2. Gondoyl-CoA + Glycerol 3-phosphate => Coenzyme A + LPA(20:1(11Z)/0:0); enzyme: BcDNA.GH07066 (mino)
3. LPA(20:1(11Z)/0:0) + Arachidonyl-CoA => Coenzyme A + PA(20:1(11Z)/20:4(5Z,8Z,11Z,14Z)); enzyme: 1-acyl-sn-glycerol-3-phosphate acyltransferase (Agpat1)
4. Transport: PA(20:1(11Z)/20:4(5Z,8Z,11Z,14Z)) [Mitochondrial Outer Membrane] => PA(20:1(11Z)/20:4(5Z,8Z,11Z,14Z)) [Mitochondrial Inner Membrane]
5. Cytidine triphosphate + PA(20:1(11Z)/20:4(5Z,8Z,11Z,14Z)) => Pyrophosphate + CDP-DG(20:1(11Z)/20:4(5Z,8Z,11Z,14Z)); enzyme: Phosphatidate cytidylyltransferase (CdsA-RA); EC 2.7.7.41
6. Glycerol 3-phosphate + CDP-DG(20:1(11Z)/20:4(5Z,8Z,11Z,14Z)) => Cytidine monophosphate + PGP(20:1(11Z)/20:4(5Z,8Z,11Z,14Z)); enzyme: CDP-diacylglycerol--glycerol-3-phosphate 3-phosphatidyltransferase (PL D); EC 2.7.8.5
7. Water + PGP(20:1(11Z)/20:4(5Z,8Z,11Z,14Z)) => PG(20:1(11Z)/20:4(5Z,8Z,11Z,14Z)) + Phosphate; enzyme: Phosphatidylglycerophosphatase and protein-tyrosine phosphatase 1 (PTPMT1)
8. CDP-DG(20:4(5Z,8Z,11Z,14Z)/20:4(5Z,8Z,11Z,14Z)) + PG(20:1(11Z)/20:4(5Z,8Z,11Z,14Z)) => Cytidine monophosphate + CL(20:1(11Z)/20:4(5Z,8Z,11Z,14Z)/20:4(5Z,8Z,11Z,14Z)/20:4(5Z,8Z,11Z,14Z)); enzyme: Probable cardiolipin synthase (CMP-forming) (CLS)

Linked pathways:
Glycolysis via Dihydroxyacetone phosphate

Proteins:
Phosphatidate cytidylyltransferase (CdsA-RA, B6IDT4); BcDNA.GH07066 (mino, Q9Y137); 1-acyl-sn-glycerol-3-phosphate acyltransferase (Agpat1, Q9VYJ4); Glycerol-3-phosphate dehydrogenase [NAD(+)], cytoplasmic (Gpdh, Q9VML0); CDP-diacylglycerol--glycerol-3-phosphate 3-phosphatidyltransferase (PL D, Q9VE36); Phosphatidylglycerophosphatase and protein-tyrosine phosphatase 1 (PTPMT1, Q9VCI6); Probable cardiolipin synthase (CMP-forming) (CLS, Q9VBN4)

Metabolites:
Arachidonyl-CoA; CDP-DG(20:1(11Z)/20:4(5Z,8Z,11Z,14Z)); CDP-DG(20:4(5Z,8Z,11Z,14Z)/20:4(5Z,8Z,11Z,14Z)); CL(20:1(11Z)/20:4(5Z,8Z,11Z,14Z)/20:4(5Z,8Z,11Z,14Z)/20:4(5Z,8Z,11Z,14Z)); Coenzyme A; Cytidine monophosphate; Cytidine triphosphate; Dihydroxyacetone phosphate; Glycerol 3-phosphate; Gondoyl-CoA; Hydrogen Ion; LPA(20:1(11Z)/0:0); NAD; NADH; PA(20:1(11Z)/20:4(5Z,8Z,11Z,14Z)); PG(20:1(11Z)/20:4(5Z,8Z,11Z,14Z)); PGP(20:1(11Z)/20:4(5Z,8Z,11Z,14Z)); Phosphate; Pyrophosphate; Water

Description:
Cardiolipin (CL) is an important component of the inner mitochondrial membrane where it constitutes about 20% of the total lipid composition. It is essential for the optimal function of numerous enzymes that are involved in mitochondrial energy metabolism (Wikipedia). Cardiolipin biosynthesis occurs mainly in the mitochondria, but there also exists an alternative synthesis route for CDP-diacylglycerol that takes place in the endoplasmic reticulum. This second route may supplement this pathway. All membrane-localized enzymes are coloured dark green in the image. First, dihydroxyacetone phosphate (or glycerone phosphate) from glycolysis is used by the cytosolic enzyme glycerol-3-phosphate dehydrogenase [NAD(+)] to synthesize sn-glycerol 3-phosphate. Second, the mitochondrial outer membrane enzyme glycerol-3-phosphate acyltransferase esterifies an acyl-group to the sn-1 position of sn-glycerol 3-phosphate to form 1-acyl-sn-glycerol 3-phosphate (lysophosphatidic acid or LPA). Third, the enzyme 1-acyl-sn-glycerol-3-phosphate acyltransferase converts LPA into phosphatidic acid (PA or 1,2-diacyl-sn-glycerol 3-phosphate) by esterifying an acyl-group to the sn-2 position of the glycerol backbone. PA is then transferred to the inner mitochondrial membrane to continue cardiolipin synthesis. Fourth, magnesium-dependent phosphatidate cytidylyltransferase catalyzes the conversion of PA into CDP-diacylglycerol. Fifth, CDP-diacylglycerol--glycerol-3-phosphate 3-phosphatidyltransferase synthesizes phosphatidylglycerophosphate (PGP). Sixth, phosphatidylglycerophosphatase and protein-tyrosine phosphatase dephosphorylates PGP to form phosphatidylglycerol (PG). Last, cardiolipin synthase catalyzes the synthesis of cardiolipin by transferring a phosphatidyl group from a second CDP-diacylglycerol to PG. It requires a divalent metal cation cofactor.

References:
PMID 21676256, PMID 22409430, PMID 21985965, PMID 10731132, PMID 12537568, PMID 12537572